Organism: Escherichia coli (strain B / BL21-DE3)
Category: Metabolite Pathway / Metabolic

Summary:
Phospholipids are membrane components in E. coli. The major phospholipids of E. coli are phosphatidylethanolamine, phosphatidylglycerol, and cardiolipin. All phospholipids contain sn-glycerol-3-phosphate esterified with fatty acids at the sn-1 and sn-2 positions. The reaction starts from a glycerone phosphate (dihydroxyacetone phosphate) produced in glycolysis. The glycerone phosphate is transformed into an sn-glycerol 3-phosphate (glycerol 3 phosphate) by NADPH-driven glycerol-3-phosphate dehydrogenase. sn-Glycerol 3-phosphate is transformed to a 1-acyl-sn-glycerol 3-phosphate (lysophosphatidic acid). This can be achieved by an sn-glycerol-3-phosphate acyltransferase that interacts either with a long-chain acyl-CoA or with an acyl-[acp]. The 1-acyl-sn-glycerol 3-phosphate is transformed into a 1,2-diacyl-sn-glycerol 3-phosphate (phosphatidic acid) through a 1-acylglycerol-3-phosphate O-acyltransferase. This compound is then converted into a CPD-diacylglycerol through a CTP phosphatidate cytididyltransferase. CPD-diacylglycerol can be transformed either into an L-1-phosphatidylserine or an L-1-phosphatidylglycerol-phosphate through a phosphatidylserine synthase or a phosphatidylglycerophosphate synthase, respectively. The L-1-phosphatidylserine transforms into L-1-phosphatidylethanolamine through a phosphatidylserine decarboxylase. On the other hand, L-1-phosphatidylglycerol-phosphate gets transformed into an L-1-phosphatidyl-glycerol through a phosphatidylglycerophosphatase. These 2 products combine to produce a cardiolipin and an ethanolamine. The L-1 phosphatidyl-glycerol can also interact with cardiolipin synthase resulting in a glycerol and a cardiolipin.

References:
PMID 8041620, PMID 9278503, PMID 16738553, PMID 10074094, PMID 6251087, PMID 6997313, PMID 1557036, PMID 2995358, PMID 2002065, PMID 9205837, PMID 3042771, PMID 7610040, PMID 3003065, PMID 8195097, PMID 9097040, PMID 2846511, PMID 8940025

Pathway: Phospholipid Biosynthesis CL(14:0/12:0/14:0/12:0) (SMP0576956)